BiGGr 562_28696: Folate Metabolism
Organism: Escherichia coli (genome 562.28696)
7 reactions and 8 genes.
The model file names no subsystems; reactions are grouped by the subsystem or pathway that their identifiers have in BiGG, VMH, KEGG or MetaCyc, so a group may be only a fragment of its pathway.

1. Glycolaldehyde dehydrogenase (GCALDD), EC 1.2.1.21
   (Z)-1,2-ethenediol + H2O + NAD(1-) => glycolate + 2 hydron + NADH(2-)  (cytosol)
   Genes: KGIMLKEO_00679

2. methenyltetrahydrofolate cyclohydrolase (MTHFC_1), EC 1.5.1.15, 3.5.4.9
   H2O + (6R)-5,10-methenyltetrahydrofolate <=> (6R)-10-formyltetrahydrofolate(2-) + hydron  (cytosol)
   Genes: KGIMLKEO_04076
   Rhea 23700

3. formyltetrahydrofolate deformylase (FTHFD), EC 3.5.1.10
   (6R)-10-formyltetrahydrofolate(2-) + H2O => formate + hydron + (6S)-5,6,7,8-tetrahydrofolate(2-)  (cytosol)
   Genes: KGIMLKEO_04852
   Rhea 19833

4. formate-tetrahydrofolate ligase (FTHFLi), EC 6.3.4.3
   ATP(4-) + formate + (6S)-5,6,7,8-tetrahydrofolate(2-) => (6R)-10-formyltetrahydrofolate(2-) + ADP(3-) + phosphate  (cytosol)
   Rhea 20221

5. Glycine Cleavage System (GLYCL), EC 1.4.4.2, 1.8.1.4, 2.1.2.10
   glycine + NAD(1-) + (6S)-5,6,7,8-tetrahydrofolate(2-) => CO2 + (6R)-5,10-methylenetetrahydrofolate(2-) + NADH(2-) + ammonium  (cytosol)
   Genes: KGIMLKEO_01887 and KGIMLKEO_01886 and KGIMLKEO_03675 and KGIMLKEO_01888
   Rhea 27758

6. methylenetetrahydrofolate dehydrogenase (NADP) (MTHFD), EC 1.5.1.5
   (6R)-5,10-methylenetetrahydrofolate(2-) + NADP(3-) <=> (6R)-5,10-methenyltetrahydrofolate + NADPH(4-)  (cytosol)
   Genes: KGIMLKEO_04076
   Rhea 22812

7. Aminomethyltransferase (THFAT), EC 2.1.2.10
   H2O + (6R)-5,10-methenyltetrahydrofolate => (6S)-5-formyltetrahydrofolate(2-) + hydron  (cytosol)
   Genes: KGIMLKEO_01550
   Rhea 34767